Organism: Escherichia coli HS
Category: Metabolite Pathway / Metabolic
Propagated by homology from SMP0000975

Summary
The biosynthesis of a enterobacterial common antigen can begin with a di-trans,octa-cis-undecaprenyl phosphate interacts with a Uridine diphosphate-N-acetylglucosamine through undecaprenyl-phosphate α-N-acetylglucosaminyl transferase resulting in a N-acetyl-α-D-glucosaminyl-diphospho-ditrans,octacis-undecaprenol and a Uridine 5'-monophosphate. The N-acetyl-α-D-glucosaminyl-diphospho-ditrans,octacis-undecaprenol then reacts with an UDP-ManNAcA from the Amino sugar and nucleotide sugar metabolism pathway. This reaction is metabolized by a UDP-N-acetyl-D-mannosaminuronic acid transferase resulting in a uridine 5' diphosphate, a hydrogen ion and a Undecaprenyl N-acetyl-glucosaminyl-N-acetyl-mannosaminuronate-4-acetamido-4,6-dideoxy-D-galactose pyrophosphate. Glucose 1 phosphate can be metabolize by interacting with a hydrogen ion and a thymidine 5-triphosphate by either reacting with a dTDP-glucose pyrophosphorylase or a dTDP-glucose pyrophosphorylase 2 resulting in the release of a pyrophosphate and a dTDP-D-glucose. The latter compound is then dehydrated through an dTDP-glucose 4,6-dehydratase 2 resulting in water and dTDP-4-dehydro-6-deoxy-D-glucose. The latter compound interacts with L-glutamic acid through a dTDP-4-dehydro-6-deoxy-D-glucose transaminase resulting in the release of oxoglutaric acid and dTDP-thomosamine. The latter compound interacts with acetyl-coa through a dTDP-fucosamine acetyltransferase resulting in a Coenzyme A, a hydrogen Ion and a TDP-Fuc4NAc. Undecaprenyl N-acetyl-glucosaminyl-N-acetyl-mannosaminuronate-4-acetamido-4,6-dideoxy-D-galactose pyrophosphate then interacts with a TDP--Fuc4NAc through a 4-acetamido-4,6-dideoxy-D-galactose transferase resulting in a hydrogen ion, a dTDP and a Undecaprenyl N-acetyl-glucosaminyl-N-acetyl-mannosaminuronate-4-acetamido-4,6-dideoxy-D-galactose pyrophosphate. This compound is then transported through a protein wzxE into the periplasmic space so that it can be incorporated into the outer membrane.

References
PMID 1722555, PMID 1730666, PMID 11024259, PMID 1379743, PMID 9278503, PMID 16738553, PMID 11673418, PMID 8366065, PMID 16397293, PMID 7517391, PMID 9097040, PMID 12621029

Pathway: Secondary Metabolites: Enterobacterial Common Antigen Biosynthesis (SMP0457205)